A KEGG organism pathway
Organism: Bradyrhizobium sp. BWC-3-1
The steps and any description are KEGG's general ones. This genome's genes are matched to them by orthology.
Only part of this genome's gene assignments is listed here.

## Reactions
7,8-Dihydroneopterin => 6-(Hydroxymethyl)-7,8-dihydropterin. 7,8-Dihydroneopterin <=> Glycolaldehyde + 6-(Hydroxymethyl)-7,8-dihydropterin (R03504, EC 4.1.2.25). Catalysed by 7,8-dihydroneopterin aldolase/epimerase/oxygenase: folB (RX329_29930).
6-(Hydroxymethyl)-7,8-dihydropterin => 6-Hydroxymethyl-7,8-dihydropterin diphosphate. ATP + 6-(Hydroxymethyl)-7,8-dihydropterin <=> AMP + 6-Hydroxymethyl-7,8-dihydropterin diphosphate (R03503, EC 2.7.6.3). Catalysed by 2-amino-4-hydroxy-6-hydroxymethyldihydropteridine diphosphokinase: folK (RX329_29935).
6-(Hydroxymethyl)-7,8-dihydropterin => Dihydropteroate. 6-(Hydroxymethyl)-7,8-dihydropterin + 4-Aminobenzoate <=> Dihydropteroate + H2O (R03066, EC 2.5.1.15). Catalysed by dihydropteroate synthase: folP (RX329_29925).
6-Hydroxymethyl-7,8-dihydropterin diphosphate => Dihydropteroate. 6-Hydroxymethyl-7,8-dihydropterin diphosphate + 4-Aminobenzoate <=> Diphosphate + Dihydropteroate (R03067, EC 2.5.1.15). Catalysed by dihydropteroate synthase: folP.
GTP => 2,5-Diamino-6-(5-phospho-D-ribosylamino)pyrimidin-4(3H)-one. GTP + 4 H2O <=> Formate + 2,5-Diamino-6-(5-phospho-D-ribosylamino)pyrimidin-4(3H)-one + 2 Orthophosphate (R00425, EC 3.5.4.25). Catalysed by 3,4-dihydroxy 2-butanone 4-phosphate synthase / GTP cyclohydrolase II: ribB (RX329_14345), ribB (RX329_33155).
7-Carboxy-7-carbaguanine => 7-Cyano-7-carbaguanine. 2 ATP + Ammonia + 7-Carboxy-7-carbaguanine <=> 2 AMP + 2 Diphosphate + 7-Cyano-7-carbaguanine (R09978, EC 6.3.4.20). Catalysed by 7-cyano-7-deazaguanine synthase: queC (RX329_23120).
GTP => (8S)-3',8-Cyclo-7,8-dihydroguanosine 5'-triphosphate. GTP + S-Adenosyl-L-methionine + Reduced acceptor <=> (8S)-3',8-Cyclo-7,8-dihydroguanosine 5'-triphosphate + 5'-Deoxyadenosine + L-Methionine + Acceptor (R09394, EC 4.1.99.22). Catalysed by GTP 3',8-cyclase: moaA (RX329_27200).
(8S)-3',8-Cyclo-7,8-dihydroguanosine 5'-triphosphate => Precursor Z. (8S)-3',8-Cyclo-7,8-dihydroguanosine 5'-triphosphate + H2O <=> Precursor Z + Diphosphate (R11372, EC 4.6.1.17). Catalysed by cyclic pyranopterin monophosphate synthase: moaC (RX329_21510).
Molybdopterin => Adenylated molybdopterin. ATP + Molybdopterin <=> Diphosphate + Adenylated molybdopterin (R09726, EC 2.7.7.75). Catalysed by molybdopterin adenylyltransferase: moaB (RX329_33750).
7,8-Dihydroneopterin => 7,8-Dihydroxanthopterin. 7,8-Dihydroneopterin + Oxygen <=> 7,8-Dihydroxanthopterin + Formate + Glycolaldehyde (R11037, EC 1.13.11.81). Catalysed by 7,8-dihydroneopterin aldolase/epimerase/oxygenase: folB.
7,8-Dihydroneopterin <=> 7,8-Dihydromonapterin (R11073, EC 5.1.99.8). Catalysed by 7,8-dihydroneopterin aldolase/epimerase/oxygenase: folB.
Chorismate => 4-Amino-4-deoxychorismate. Chorismate + L-Glutamine <=> 4-Amino-4-deoxychorismate + L-Glutamate (R01716, EC 2.6.1.85). Catalysed by para-aminobenzoate synthetase component I: pabB (RX329_37090).

This pathway is Folate biosynthesis - Bradyrhizobium sp. BWC-3-1.
KEGG pathway brah00790
Class: Metabolism > Metabolism of cofactors and vitamins

## Modules complete in this genome
PreQ1 biosynthesis, GTP => 7-Aminomethyl-7-deazaguanine (M00988)
